One subsystem of Enterobacter-Hormaechei (paromita98/RECONSTRUCTION-OF-GENOME-SCALE-METABOLIC-MODEL), a genome-scale metabolic model of Enterobacter hormaechei: 8 reactions and 6 genes.

1. (R)-Acetoin:NAD+ oxidoreductase, EC 1.1.1.303
   NAD + (-)-acetoin <=> H+ + NADH + DTYL  (cytosol)

2. pyruvate:pyruvate acetaldehydetransferase (decarboxylating), EC 2.2.1.6, 4.1.3.18
   H+ + 2 Pyruvate => CO2 + ALCTT  (cytosol)
   Genes: (NZ_CP035385_1_1179922_1181541 or NZ_CP035385_1_31207_32892 or NZ_CP035385_1_4676191_4674560 or NZ_CP035385_1_711461_713182) and NZ_CP035385_1_713187_713675

3. 2-Acetolactate pyruvate-lyase (carboxylating), EC 2.2.1.6, 4.1.3.18
   ALCTT + TPP <=> Pyruvate + 2-Hydroxyethyl-ThPP  (cytosol)
   Genes: (NZ_CP035385_1_1179922_1181541 or NZ_CP035385_1_31207_32892 or NZ_CP035385_1_4676191_4674560 or NZ_CP035385_1_711461_713182) and NZ_CP035385_1_713187_713675

4. pyruvate:thiamin diphosphate acetaldehydetransferase (decarboxylating), EC 1.2.4.1
   H+ + Pyruvate + TPP => CO2 + 2-Hydroxyethyl-ThPP  (cytosol)
   Genes: ((NZ_CP035385_1_1179922_1181541 or NZ_CP035385_1_31207_32892 or NZ_CP035385_1_4676191_4674560 or NZ_CP035385_1_711461_713182) and NZ_CP035385_1_713187_713675) or NZ_CP035385_1_3354015_3352360

5. (S)-2-Aceto-2-hydroxybutanoate pyruvate-lyase (carboxylating), EC 2.2.1.6, 4.1.3.18
   2-Hydroxyethyl-ThPP + 2-Oxobutyrate <=> TPP + 2-Aceto-2-hydroxybutanoate  (cytosol)
   Genes: (NZ_CP035385_1_1179922_1181541 or NZ_CP035385_1_31207_32892 or NZ_CP035385_1_4676191_4674560 or NZ_CP035385_1_711461_713182) and NZ_CP035385_1_713187_713675

6. (S)-2-Acetolactate pyruvate-lyase (carboxylating), EC 2.2.1.6, 4.1.3.18
   TPP + (2S)-2-hydroxy-2-methyl-3-oxobutanoate <=> Pyruvate + 2-Hydroxyethyl-ThPP  (cytosol)
   Genes: (NZ_CP035385_1_1179922_1181541 or NZ_CP035385_1_31207_32892 or NZ_CP035385_1_4676191_4674560 or NZ_CP035385_1_711461_713182) and NZ_CP035385_1_713187_713675

7. pyruvate:2-oxobutanoate acetaldehydetransferase (decarboxylating), EC 2.2.1.6, 4.1.3.18
   H+ + Pyruvate + 2-Oxobutyrate => CO2 + 2-Aceto-2-hydroxybutanoate  (cytosol)
   Genes: (NZ_CP035385_1_1179922_1181541 or NZ_CP035385_1_31207_32892 or NZ_CP035385_1_4676191_4674560 or NZ_CP035385_1_711461_713182) and NZ_CP035385_1_713187_713675

8. pyruvate:pyruvate acetaldehydetransferase (decarboxylating), EC 2.2.1.6, 4.1.3.18
   H+ + 2 Pyruvate => CO2 + (2S)-2-hydroxy-2-methyl-3-oxobutanoate  (cytosol)
   Genes: (NZ_CP035385_1_1179922_1181541 or NZ_CP035385_1_31207_32892 or NZ_CP035385_1_4676191_4674560 or NZ_CP035385_1_711461_713182) and NZ_CP035385_1_713187_713675

Subsystem: pyruvate fermentation to (R)-acetoin I